AGORA2 Enterococcus faecalis B3119, a genome-scale metabolic model of Enterococcus faecalis B3119: subsystems with one or two reactions

Benzoate degradation
1. 4-oxalocrotonate tautomerase (2HMCOXT), EC 5.3.2.6
   2-Hydroxymuconate <=> 4-Oxalocrotonate  (cytosol)
   Genes: SOW_RS16630
2. 4-carboxymuconolactone decarboxylase (CMLDC), EC 4.1.1.44
   2-Carboxy-2,5-dihydro-5-oxofuran-2-acetate + H+ => 5-Oxo-4,5-dihydrofuran-2-acetate + CO2  (cytosol)
   Genes: SOW_RS17280

Vitamin B6 metabolism
1. 4-Hydroxy-L-threonine synthase (4HTHRS), EC 4.2.3.1
   H2O + O-Phospho-4-hydroxy-L-threonine => 4-Hydroxy-L-threonine + phosphate  (cytosol)
   Genes: SOW_RS14745
2. Pyridoxal Kinase (PYDXK), EC 2.7.1.35
   ATP + Pyridoxal => ADP + H+ + Pyridoxal 5-phosphate  (cytosol)

Aminobenzoate degradation
1. 4-Nitrophenyl phosphate phosphohydrolase (4NTPPH2), EC 3.1.3.1, 3.1.3.2, 3.1.3.41
   4-nitrophenyl phosphate(2-) + H2O => H+ + phosphate + 4-Hydroxynitrobenzene, p-Nitrophenol  (cytosol)
   Genes: SOW_RS17530

Ascorbate and aldarate metabolism
1. L-ascorbate 6-phosphate lactonase (ASCBPL), EC 3.1.1.-
   L-ascorbate-6-phosphate + H2O => 3-keto-L-gulonate-6-phosphate + H+  (cytosol)
   Genes: SOW_RS08790

Beta-alanine metabolism
1. Aspartate 1-Decarboxylase (ASP1DC), EC 4.1.1.11, 4.1.1.15
   L-aspartate + H+ => beta-alanine + CO2  (cytosol)
   Genes: 1157395.3.1863.peg

Biotin metabolism
1. biotin-carboxyl-carrier-protein:carbon-dioxide ligase (ADP-forming) (BTNCLi)
   Holocarboxylase (biotin covalent bound to Lys residue of apoC) + ATP + Bicarbonate => ADP + Carboxybiotin-carboxyl-carrier protein + H+ + phosphate  (cytosol)
   Genes: SOW_RS16725 and SOW_RS16715 and unknown gene and SOW_RS18770

Nucleotide sugar metabolism
1. Glucose-1-Phosphate Thymidylyltransferase (G1PTT), EC 2.7.7.24
   dTTP + D-Glucose 1-phosphate + H+ => dTDP-glucose(2-) + Diphosphate  (cytosol)
   Genes: SOW_RS13915
2. DTDPglucose 4, 6-Dehydratase (TDPGDH), EC 4.2.1.46
   dTDP-glucose(2-) => dTDP-4-dehydro-6-deoxy-alpha-D-glucose(2-) + H2O  (cytosol)
   Genes: SOW_RS13905 or SOW_RS13820

Heparan sulfate degradation
1. B-galactosidase (Lactulose) (GALASE_LACTL)
   H2O + Lactulose => D-Fructose + D-Galactose  (cytosol)
   Genes: 1157395.3.1857_15.peg or 1157395.3.2575_12.peg or 1157395.3.866_15.peg

tRNA Charging
1. glutamyl-tRNA reductase (GLUTRR), EC 1.2.1.70
   L-Glutamyl-tRNA(Glu) + H+ + NADPH => L-Glutamate 1-semialdehyde + NADP+ + tRNA (Glu)  (cytosol)
2. Glutamyl-tRNA synthetase (GLUTRS), EC 6.1.1.17
   ATP + L-glutamate + tRNA (Glu) => AMP + L-Glutamyl-tRNA(Glu) + Diphosphate  (cytosol)
   Genes: SOW_RS04415

Tetrahydrobiopterin metabolism
1. GTP Cyclohydrolase I (GTPCI), EC 3.5.4.16
   GTP + H2O => 7,8-dihydroneopterin 3-triphosphate(4-) + Formate + H+  (cytosol)
   Genes: 1157395.3.3155_1.peg

Miscellaneous
1. Carboxylic Acid Dissociation (H2CO3D), EC 4.2.1.1
   CO2 + H2O <=> H+ + Bicarbonate  (cytosol)

Selenoamino acid metabolism
1. Cystathionine Gamma-Lyase (HMR_7137), EC 4.4.1.1
   H2O + selenomethionine <=> 2-Oxobutanoate + Methaneselenol + Ammonium  (cytosol)
   Genes: 1157395.3.286.peg
2. Selenophosphate Synthase (SELNPS), EC 2.7.9.3
   ATP + H2O + Selenide => AMP + phosphate + Selenophosphate  (cytosol)
   Genes: SOW_RS15270

Biosynthesis of siderophore group nonribosomal peptides
1. isochorismatase (ICHORT), EC 3.3.2.1
   H2O + Isochorismate => 2,3-Dihydro-2,3-dihydroxybenzoate + Pyruvate  (cytosol)
   Genes: SOW_RS18095

Unassigned
1. Oxaloacetate Decarboxylase (OAADC), EC 1.1.1.38, 1.1.1.40, 4.1.1.-, 4.1.1.3
   H+ + Oxaloacetate => CO2 + Pyruvate  (cytosol)
   Genes: SOW_RS04135 or SOW_RS04175 or SOW_RS04170 or SOW_RS04130
2. ATP:(R)-Glycerate 3-Phosphotransferase Ec:2.7.1.31 (r0339)
   ATP + D-glycerate => 3-Phospho-D-glycerate + ADP + H+  (cytosol)
   Genes: SOW_RS15630

Oxidative phosphorylation
1. Inorganic Diphosphatase (PPA), EC 3.6.1.1
   H2O + Diphosphate => H+ + 2 phosphate  (cytosol)
   Genes: SOW_RS11140

Lipoate metabolism
1. RE1944 (RE1944C), EC 2.3.1.65
   ATP + Lipoate <=> lipoyl-AMP(1-) + Diphosphate  (cytosol)
   Genes: SOW_RS06430 or SOW_RS16065

Lipopolysaccharide biosynthesis
1. dTDP-4-dehydrorhamnose reductase, reversible (TDPDRRr), EC 1.1.1.133
   dTDP-4-dehydro-6-deoxy-L-mannose(2-) + H+ + NADPH <=> dTDP-L-rhamnose + NADP+  (cytosol)
   Genes: SOW_RS13900

Others
1. Peptide-methionine thioredoxin-disulfide S-oxidoreductase (TRDOXOX)
   H2O + Peptide-L-methionine + Oxidized thioredoxin <=> Peptide-L-methionine (R)-S-oxide + Reduced thioredoxin  (cytosol)
   Genes: SOW_RS18425

Sulfur metabolism
1. Thioredoxin reductase (EC 1.8.1.9) (TRDRr)
   H+ + NADPH + Oxidized thioredoxin <=> NADP+ + Reduced thioredoxin  (cytosol)
   Genes: SOW_RS09835 or SOW_RS16850